# Fatty acid metabolism - Streptomyces rapamycinicus
KEGG pathway src01212
Organism: Streptomyces rapamycinicus (Prokaryotes > Bacteria > Actinomycetota > Streptomyces)
Genes are placed on KEGG's reference pathway by orthology. The organism may not use every step.
Class: Pathway map

Fatty acid biosynthesis, elongation (module M00083, complete in this genome)
1. Acetyl-[acyl-carrier protein] + Malonyl-[acyl-carrier protein] => Acetoacetyl-[acp]. Acetyl-[acyl-carrier protein] + Malonyl-[acyl-carrier protein] <=> Acetoacetyl-[acp] + CO2 + Acyl-carrier protein (R04355, EC 2.3.1.179). Catalysed by 3-oxoacyl-[acyl-carrier-protein] synthase II: M271_02945, M271_04700, M271_05590, M271_09735, M271_27615, M271_27625, M271_27640, M271_30615, M271_30620, M271_30625, M271_30635, M271_30640, M271_33365, M271_40505, M271_43895, M271_43905, M271_43935, M271_49090.
2. Acetoacetyl-[acp] => (3R)-3-Hydroxybutanoyl-[acyl-carrier protein]. (3R)-3-Hydroxybutanoyl-[acyl-carrier protein] + NADP+ <=> Acetoacetyl-[acp] + NADPH + H+ (R04533, EC 1.1.1.100). Catalysed by 3-oxoacyl-[acyl-carrier protein] reductase: M271_00790, M271_01595, M271_04300, M271_06315, M271_12375, M271_20020, M271_27650, M271_30690, M271_30855, M271_31375, M271_36085, M271_37090, M271_37230, M271_39895, M271_40530, M271_42090, M271_43955, M271_44225, M271_44505, M271_45035, M271_46205, M271_48570, M271_49060.
3. (3R)-3-Hydroxybutanoyl-[acyl-carrier protein] => But-2-enoyl-[acyl-carrier protein]. (3R)-3-Hydroxybutanoyl-[acyl-carrier protein] <=> But-2-enoyl-[acyl-carrier protein] + H2O (R04428, EC 4.2.1.59). Catalysed by 3-hydroxyacyl-[acyl-carrier-protein] dehydratase: M271_27730, M271_27735, M271_30680, M271_30685, M271_43945, M271_43950.
4. But-2-enoyl-[acyl-carrier protein] => Butyryl-[acp]. Butyryl-[acp] + NADP+ <=> But-2-enoyl-[acyl-carrier protein] + NADPH + H+ (R04430, EC 1.3.1.104). Catalysed by enoyl-[acyl-carrier protein] reductase III: M271_30645.
5. Butyryl-[acp] + Malonyl-[acyl-carrier protein] => 3-Oxohexanoyl-[acp]. Butyryl-[acp] + Malonyl-[acyl-carrier protein] <=> 3-Oxohexanoyl-[acp] + CO2 + Acyl-carrier protein (R04952, EC 2.3.1.179). Catalysed by 3-oxoacyl-[acyl-carrier-protein] synthase II: M271_02945, M271_04700, M271_05590, M271_09735, M271_27615, M271_27625, M271_27640, M271_30615, M271_30620, M271_30625, M271_30635, M271_30640, M271_33365, M271_40505, M271_43895, M271_43905, M271_43935, M271_49090.
6. 3-Oxohexanoyl-[acp] => (3R)-3-Hydroxyhexanoyl-[acyl-carrier protein]. (3R)-3-Hydroxyhexanoyl-[acyl-carrier protein] + NADP+ <=> 3-Oxohexanoyl-[acp] + NADPH + H+ (R04953, EC 1.1.1.100). Catalysed by 3-oxoacyl-[acyl-carrier protein] reductase: M271_00790, M271_01595, M271_04300, M271_06315, M271_12375, M271_20020, M271_27650, M271_30690, M271_30855, M271_31375, M271_36085, M271_37090, M271_37230, M271_39895, M271_40530, M271_42090, M271_43955, M271_44225, M271_44505, M271_45035, M271_46205, M271_48570, M271_49060.
7. (3R)-3-Hydroxyhexanoyl-[acyl-carrier protein] => trans-Hex-2-enoyl-[acp]. (3R)-3-Hydroxyhexanoyl-[acyl-carrier protein] <=> trans-Hex-2-enoyl-[acp] + H2O (R04954, EC 4.2.1.59). Catalysed by 3-hydroxyacyl-[acyl-carrier-protein] dehydratase: M271_27730, M271_27735, M271_30680, M271_30685, M271_43945, M271_43950.
8. trans-Hex-2-enoyl-[acp] => Hexanoyl-[acp]. Hexanoyl-[acp] + NADP+ <=> trans-Hex-2-enoyl-[acp] + NADPH + H+ (R04956, EC 1.3.1.104). Catalysed by enoyl-[acyl-carrier protein] reductase III: M271_30645.
9. Hexanoyl-[acp] + Malonyl-[acyl-carrier protein] => 3-Oxooctanoyl-[acp]. Hexanoyl-[acp] + Malonyl-[acyl-carrier protein] <=> 3-Oxooctanoyl-[acp] + CO2 + Acyl-carrier protein (R04957, EC 2.3.1.179). Catalysed by 3-oxoacyl-[acyl-carrier-protein] synthase II: M271_02945, M271_04700, M271_05590, M271_09735, M271_27615, M271_27625, M271_27640, M271_30615, M271_30620, M271_30625, M271_30635, M271_30640, M271_33365, M271_40505, M271_43895, M271_43905, M271_43935, M271_49090.
10. 3-Oxooctanoyl-[acp] => (3R)-3-Hydroxyoctanoyl-[acyl-carrier protein]. (3R)-3-Hydroxyoctanoyl-[acyl-carrier protein] + NADP+ <=> 3-Oxooctanoyl-[acp] + NADPH + H+ (R04536, EC 1.1.1.100). Catalysed by 3-oxoacyl-[acyl-carrier protein] reductase: M271_00790, M271_01595, M271_04300, M271_06315, M271_12375, M271_20020, M271_27650, M271_30690, M271_30855, M271_31375, M271_36085, M271_37090, M271_37230, M271_39895, M271_40530, M271_42090, M271_43955, M271_44225, M271_44505, M271_45035, M271_46205, M271_48570, M271_49060.
11. (3R)-3-Hydroxyoctanoyl-[acyl-carrier protein] => trans-Oct-2-enoyl-[acp]. (3R)-3-Hydroxyoctanoyl-[acyl-carrier protein] <=> trans-Oct-2-enoyl-[acp] + H2O (R04537, EC 4.2.1.59). Catalysed by 3-hydroxyacyl-[acyl-carrier-protein] dehydratase: M271_27730, M271_27735, M271_30680, M271_30685, M271_43945, M271_43950.
12. trans-Oct-2-enoyl-[acp] => Octanoyl-[acp]. Octanoyl-[acp] + NADP+ <=> trans-Oct-2-enoyl-[acp] + NADPH + H+ (R04959, EC 1.3.1.104). Catalysed by enoyl-[acyl-carrier protein] reductase III: M271_30645.
13. Octanoyl-[acp] + Malonyl-[acyl-carrier protein] => 3-Oxodecanoyl-[acp]. Octanoyl-[acp] + Malonyl-[acyl-carrier protein] <=> 3-Oxodecanoyl-[acp] + CO2 + Acyl-carrier protein (R04960, EC 2.3.1.179). Catalysed by 3-oxoacyl-[acyl-carrier-protein] synthase II: M271_02945, M271_04700, M271_05590, M271_09735, M271_27615, M271_27625, M271_27640, M271_30615, M271_30620, M271_30625, M271_30635, M271_30640, M271_33365, M271_40505, M271_43895, M271_43905, M271_43935, M271_49090.
14. 3-Oxodecanoyl-[acp] => (3R)-3-Hydroxydecanoyl-[acyl-carrier protein]. (3R)-3-Hydroxydecanoyl-[acyl-carrier protein] + NADP+ <=> 3-Oxodecanoyl-[acp] + NADPH (R04534, EC 1.1.1.100). Catalysed by 3-oxoacyl-[acyl-carrier protein] reductase: M271_00790, M271_01595, M271_04300, M271_06315, M271_12375, M271_20020, M271_27650, M271_30690, M271_30855, M271_31375, M271_36085, M271_37090, M271_37230, M271_39895, M271_40530, M271_42090, M271_43955, M271_44225, M271_44505, M271_45035, M271_46205, M271_48570, M271_49060.
15. (3R)-3-Hydroxydecanoyl-[acyl-carrier protein] => trans-Dec-2-enoyl-[acp]. (3R)-3-Hydroxydecanoyl-[acyl-carrier protein] <=> trans-Dec-2-enoyl-[acp] + H2O (R04535, EC 4.2.1.59). Catalysed by 3-hydroxyacyl-[acyl-carrier-protein] dehydratase: M271_27730, M271_27735, M271_30680, M271_30685, M271_43945, M271_43950.
16. trans-Dec-2-enoyl-[acp] => Decanoyl-[acp]. Decanoyl-[acp] + NADP+ <=> trans-Dec-2-enoyl-[acp] + NADPH + H+ (R04962, EC 1.3.1.104). Catalysed by enoyl-[acyl-carrier protein] reductase III: M271_30645.
17. Decanoyl-[acp] + Malonyl-[acyl-carrier protein] => 3-Oxododecanoyl-[acp]. Decanoyl-[acp] + Malonyl-[acyl-carrier protein] <=> 3-Oxododecanoyl-[acp] + CO2 + Acyl-carrier protein (R04963, EC 2.3.1.179). Catalysed by 3-oxoacyl-[acyl-carrier-protein] synthase II: M271_02945, M271_04700, M271_05590, M271_09735, M271_27615, M271_27625, M271_27640, M271_30615, M271_30620, M271_30625, M271_30635, M271_30640, M271_33365, M271_40505, M271_43895, M271_43905, M271_43935, M271_49090.
18. 3-Oxododecanoyl-[acp] => (3R)-3-Hydroxydodecanoyl-[acyl-carrier protein]. (3R)-3-Hydroxydodecanoyl-[acyl-carrier protein] + NADP+ <=> 3-Oxododecanoyl-[acp] + NADPH + H+ (R04964, EC 1.1.1.100). Catalysed by 3-oxoacyl-[acyl-carrier protein] reductase: M271_00790, M271_01595, M271_04300, M271_06315, M271_12375, M271_20020, M271_27650, M271_30690, M271_30855, M271_31375, M271_36085, M271_37090, M271_37230, M271_39895, M271_40530, M271_42090, M271_43955, M271_44225, M271_44505, M271_45035, M271_46205, M271_48570, M271_49060.
19. (3R)-3-Hydroxydodecanoyl-[acyl-carrier protein] => trans-Dodec-2-enoyl-[acp]. (3R)-3-Hydroxydodecanoyl-[acyl-carrier protein] <=> trans-Dodec-2-enoyl-[acp] + H2O (R04965, EC 4.2.1.59). Catalysed by 3-hydroxyacyl-[acyl-carrier-protein] dehydratase: M271_27730, M271_27735, M271_30680, M271_30685, M271_43945, M271_43950.
20. trans-Dodec-2-enoyl-[acp] => Dodecanoyl-[acyl-carrier protein]. Dodecanoyl-[acyl-carrier protein] + NADP+ <=> trans-Dodec-2-enoyl-[acp] + NADPH + H+ (R04725, EC 1.3.1.104). Catalysed by enoyl-[acyl-carrier protein] reductase III: M271_30645.
21. Dodecanoyl-[acyl-carrier protein] + Malonyl-[acyl-carrier protein] => 3-Oxotetradecanoyl-[acp]. Dodecanoyl-[acyl-carrier protein] + Malonyl-[acyl-carrier protein] <=> 3-Oxotetradecanoyl-[acp] + CO2 + Acyl-carrier protein (R04726, EC 2.3.1.179). Catalysed by 3-oxoacyl-[acyl-carrier-protein] synthase II: M271_02945, M271_04700, M271_05590, M271_09735, M271_27615, M271_27625, M271_27640, M271_30615, M271_30620, M271_30625, M271_30635, M271_30640, M271_33365, M271_40505, M271_43895, M271_43905, M271_43935, M271_49090.
22. 3-Oxotetradecanoyl-[acp] => (3R)-3-Hydroxytetradecanoyl-[acyl-carrier protein]. (3R)-3-Hydroxytetradecanoyl-[acyl-carrier protein] + NADP+ <=> 3-Oxotetradecanoyl-[acp] + NADPH + H+ (R04566, EC 1.1.1.100). Catalysed by 3-oxoacyl-[acyl-carrier protein] reductase: M271_00790, M271_01595, M271_04300, M271_06315, M271_12375, M271_20020, M271_27650, M271_30690, M271_30855, M271_31375, M271_36085, M271_37090, M271_37230, M271_39895, M271_40530, M271_42090, M271_43955, M271_44225, M271_44505, M271_45035, M271_46205, M271_48570, M271_49060.
23. (3R)-3-Hydroxytetradecanoyl-[acyl-carrier protein] => trans-Tetradec-2-enoyl-[acp]. (3R)-3-Hydroxytetradecanoyl-[acyl-carrier protein] <=> trans-Tetradec-2-enoyl-[acp] + H2O (R04568, EC 4.2.1.59). Catalysed by 3-hydroxyacyl-[acyl-carrier-protein] dehydratase: M271_27730, M271_27735, M271_30680, M271_30685, M271_43945, M271_43950.
24. trans-Tetradec-2-enoyl-[acp] => Tetradecanoyl-[acp]. Tetradecanoyl-[acp] + NADP+ <=> trans-Tetradec-2-enoyl-[acp] + NADPH + H+ (R04967, EC 1.3.1.104). Catalysed by enoyl-[acyl-carrier protein] reductase III: M271_30645.
25. Tetradecanoyl-[acp] + Malonyl-[acyl-carrier protein] => 3-Oxohexadecanoyl-[acp]. Tetradecanoyl-[acp] + Malonyl-[acyl-carrier protein] <=> 3-Oxohexadecanoyl-[acp] + CO2 + Acyl-carrier protein (R04968, EC 2.3.1.179). Catalysed by 3-oxoacyl-[acyl-carrier-protein] synthase II: M271_02945, M271_04700, M271_05590, M271_09735, M271_27615, M271_27625, M271_27640, M271_30615, M271_30620, M271_30625, M271_30635, M271_30640, M271_33365, M271_40505, M271_43895, M271_43905, M271_43935, M271_49090.
26. 3-Oxohexadecanoyl-[acp] => (3R)-3-Hydroxypalmitoyl-[acyl-carrier protein]. (3R)-3-Hydroxypalmitoyl-[acyl-carrier protein] + NADP+ <=> 3-Oxohexadecanoyl-[acp] + NADPH + H+ (R04543, EC 1.1.1.100). Catalysed by 3-oxoacyl-[acyl-carrier protein] reductase: M271_00790, M271_01595, M271_04300, M271_06315, M271_12375, M271_20020, M271_27650, M271_30690, M271_30855, M271_31375, M271_36085, M271_37090, M271_37230, M271_39895, M271_40530, M271_42090, M271_43955, M271_44225, M271_44505, M271_45035, M271_46205, M271_48570, M271_49060.
27. (3R)-3-Hydroxypalmitoyl-[acyl-carrier protein] => trans-Hexadec-2-enoyl-[acp]. (3R)-3-Hydroxypalmitoyl-[acyl-carrier protein] <=> trans-Hexadec-2-enoyl-[acp] + H2O (R04544, EC 4.2.1.59). Catalysed by 3-hydroxyacyl-[acyl-carrier-protein] dehydratase: M271_27730, M271_27735, M271_30680, M271_30685, M271_43945, M271_43950.
28. trans-Hexadec-2-enoyl-[acp] => Hexadecanoyl-[acp]. Hexadecanoyl-[acp] + NADP+ <=> trans-Hexadec-2-enoyl-[acp] + NADPH + H+ (R04970, EC 1.3.1.104). Catalysed by enoyl-[acyl-carrier protein] reductase III: M271_30645.

beta-Oxidation (module M00087, complete in this genome)
1. Palmitoyl-CoA => trans-Hexadec-2-enoyl-CoA. Palmitoyl-CoA + FAD <=> trans-Hexadec-2-enoyl-CoA + FADH2 (R01279, EC 1.3.8.7, 1.3.8.8). Catalysed by acyl-CoA dehydrogenase: M271_00470, M271_00545, M271_08565, M271_08620, M271_12390, M271_38095, M271_44200, M271_48400, M271_49665; long-chain-acyl-CoA dehydrogenase: M271_31165, M271_49370.
2. trans-Hexadec-2-enoyl-CoA <=> (S)-3-Hydroxyhexadecanoyl-CoA. (S)-3-Hydroxyhexadecanoyl-CoA <=> trans-Hexadec-2-enoyl-CoA + H2O (R04738, EC 4.2.1.17). Catalysed by enoyl-CoA hydratase: M271_16510; 3-hydroxyacyl-CoA dehydrogenase / enoyl-CoA hydratase / 3-hydroxybutyryl-CoA epimerase: M271_11395.
3. (S)-3-Hydroxyhexadecanoyl-CoA <=> 3-Oxopalmitoyl-CoA. (S)-3-Hydroxyhexadecanoyl-CoA + NAD+ <=> 3-Oxopalmitoyl-CoA + NADH + H+ (R04737, EC 1.1.1.35). Catalysed by 3-hydroxyacyl-CoA dehydrogenase / enoyl-CoA hydratase / 3-hydroxybutyryl-CoA epimerase: M271_11395.
4. 3-Oxopalmitoyl-CoA <=> Tetradecanoyl-CoA + Acetyl-CoA. Tetradecanoyl-CoA + Acetyl-CoA <=> CoA + 3-Oxopalmitoyl-CoA (R03991, EC 2.3.1.16). Catalysed by acetyl-CoA acyltransferase: M271_06305, M271_08545, M271_34000, M271_44235, M271_00520, M271_00795, M271_14340, M271_49460, M271_50570.
5. Tetradecanoyl-CoA => trans-Tetradec-2-enoyl-CoA. Tetradecanoyl-CoA + FAD <=> trans-Tetradec-2-enoyl-CoA + FADH2 (R03990, EC 1.3.8.7, 1.3.8.8). Catalysed by acyl-CoA dehydrogenase: M271_00470, M271_00545, M271_08565, M271_08620, M271_12390, M271_38095, M271_44200, M271_48400, M271_49665; long-chain-acyl-CoA dehydrogenase: M271_31165, M271_49370.
6. trans-Tetradec-2-enoyl-CoA <=> (S)-3-Hydroxytetradecanoyl-CoA. (S)-3-Hydroxytetradecanoyl-CoA <=> trans-Tetradec-2-enoyl-CoA + H2O (R04740, EC 4.2.1.17). Catalysed by enoyl-CoA hydratase: M271_16510; 3-hydroxyacyl-CoA dehydrogenase / enoyl-CoA hydratase / 3-hydroxybutyryl-CoA epimerase: M271_11395.
7. (S)-3-Hydroxytetradecanoyl-CoA <=> 3-Oxotetradecanoyl-CoA. (S)-3-Hydroxytetradecanoyl-CoA + NAD+ <=> 3-Oxotetradecanoyl-CoA + NADH (R04739, EC 1.1.1.35). Catalysed by 3-hydroxyacyl-CoA dehydrogenase / enoyl-CoA hydratase / 3-hydroxybutyryl-CoA epimerase: M271_11395.
8. 3-Oxotetradecanoyl-CoA <=> Lauroyl-CoA + Acetyl-CoA. Lauroyl-CoA + Acetyl-CoA <=> CoA + 3-Oxotetradecanoyl-CoA (R03858, EC 2.3.1.16). Catalysed by acetyl-CoA acyltransferase: M271_06305, M271_08545, M271_34000, M271_44235, M271_00520, M271_00795, M271_14340, M271_49460, M271_50570.
9. Lauroyl-CoA => 2-trans-Dodecenoyl-CoA. Lauroyl-CoA + FAD <=> 2-trans-Dodecenoyl-CoA + FADH2 (R03857, EC 1.3.8.7, 1.3.8.8). Catalysed by acyl-CoA dehydrogenase: M271_00470, M271_00545, M271_08565, M271_08620, M271_12390, M271_38095, M271_44200, M271_48400, M271_49665; long-chain-acyl-CoA dehydrogenase: M271_31165, M271_49370.
10. 2-trans-Dodecenoyl-CoA <=> (S)-3-Hydroxydodecanoyl-CoA. (S)-3-Hydroxydodecanoyl-CoA <=> 2-trans-Dodecenoyl-CoA + H2O (R04170, EC 4.2.1.17). Catalysed by enoyl-CoA hydratase: M271_16510; 3-hydroxyacyl-CoA dehydrogenase / enoyl-CoA hydratase / 3-hydroxybutyryl-CoA epimerase: M271_11395.
11. (S)-3-Hydroxydodecanoyl-CoA <=> 3-Oxododecanoyl-CoA. (S)-3-Hydroxydodecanoyl-CoA + NAD+ <=> 3-Oxododecanoyl-CoA + NADH + H+ (R04741, EC 1.1.1.35). Catalysed by 3-hydroxyacyl-CoA dehydrogenase / enoyl-CoA hydratase / 3-hydroxybutyryl-CoA epimerase: M271_11395.
12. 3-Oxododecanoyl-CoA <=> Decanoyl-CoA + Acetyl-CoA. Decanoyl-CoA + Acetyl-CoA <=> CoA + 3-Oxododecanoyl-CoA (R04742, EC 2.3.1.16). Catalysed by acetyl-CoA acyltransferase: M271_06305, M271_08545, M271_34000, M271_44235, M271_00520, M271_00795, M271_14340, M271_49460, M271_50570.
13. Decanoyl-CoA => trans-Dec-2-enoyl-CoA. Decanoyl-CoA + FAD <=> trans-Dec-2-enoyl-CoA + FADH2 (R04754, EC 1.3.8.7, 1.3.8.8). Catalysed by acyl-CoA dehydrogenase: M271_00470, M271_00545, M271_08565, M271_08620, M271_12390, M271_38095, M271_44200, M271_48400, M271_49665; long-chain-acyl-CoA dehydrogenase: M271_31165, M271_49370.
14. trans-Dec-2-enoyl-CoA <=> (S)-Hydroxydecanoyl-CoA. (S)-Hydroxydecanoyl-CoA <=> trans-Dec-2-enoyl-CoA + H2O (R04744, EC 4.2.1.17). Catalysed by enoyl-CoA hydratase: M271_16510; 3-hydroxyacyl-CoA dehydrogenase / enoyl-CoA hydratase / 3-hydroxybutyryl-CoA epimerase: M271_11395.
15. (S)-Hydroxydecanoyl-CoA <=> 3-Oxodecanoyl-CoA. Reaction R04743. No gene is listed for this step.
16. 3-Oxodecanoyl-CoA <=> Octanoyl-CoA + Acetyl-CoA. Octanoyl-CoA + Acetyl-CoA <=> CoA + 3-Oxodecanoyl-CoA (R03778, EC 2.3.1.16). Catalysed by acetyl-CoA acyltransferase: M271_06305, M271_08545, M271_34000, M271_44235, M271_00520, M271_00795, M271_14340, M271_49460, M271_50570.
17. Octanoyl-CoA => trans-Oct-2-enoyl-CoA. Octanoyl-CoA + FAD <=> trans-Oct-2-enoyl-CoA + FADH2 (R03777, EC 1.3.8.7, 1.3.8.8). Catalysed by acyl-CoA dehydrogenase: M271_00470, M271_00545, M271_08565, M271_08620, M271_12390, M271_38095, M271_44200, M271_48400, M271_49665; long-chain-acyl-CoA dehydrogenase: M271_31165, M271_49370.
18. trans-Oct-2-enoyl-CoA <=> (S)-3-Hydroxyoctanoyl-CoA. (S)-3-Hydroxyoctanoyl-CoA <=> trans-Oct-2-enoyl-CoA + H2O (R04746, EC 4.2.1.17). Catalysed by enoyl-CoA hydratase: M271_16510; 3-hydroxyacyl-CoA dehydrogenase / enoyl-CoA hydratase / 3-hydroxybutyryl-CoA epimerase: M271_11395.
19. (S)-3-Hydroxyoctanoyl-CoA <=> 3-Oxooctanoyl-CoA. (S)-3-Hydroxyoctanoyl-CoA + NAD+ <=> 3-Oxooctanoyl-CoA + NADH + H+ (R04745, EC 1.1.1.35). Catalysed by 3-hydroxyacyl-CoA dehydrogenase / enoyl-CoA hydratase / 3-hydroxybutyryl-CoA epimerase: M271_11395.
20. 3-Oxooctanoyl-CoA <=> Hexanoyl-CoA + Acetyl-CoA. Hexanoyl-CoA + Acetyl-CoA <=> CoA + 3-Oxooctanoyl-CoA (R04747, EC 2.3.1.16). Catalysed by acetyl-CoA acyltransferase: M271_06305, M271_08545, M271_34000, M271_44235, M271_00520, M271_00795, M271_14340, M271_49460, M271_50570.
21. Hexanoyl-CoA => trans-Hex-2-enoyl-CoA. Hexanoyl-CoA + FAD <=> trans-Hex-2-enoyl-CoA + FADH2 (R04751, EC 1.3.8.7, 1.3.8.8). Catalysed by acyl-CoA dehydrogenase: M271_00470, M271_00545, M271_08565, M271_08620, M271_12390, M271_38095, M271_44200, M271_48400, M271_49665; long-chain-acyl-CoA dehydrogenase: M271_31165, M271_49370.
22. trans-Hex-2-enoyl-CoA <=> (S)-Hydroxyhexanoyl-CoA. (S)-Hydroxyhexanoyl-CoA <=> trans-Hex-2-enoyl-CoA + H2O (R04749, EC 4.2.1.17). Catalysed by enoyl-CoA hydratase: M271_16510; 3-hydroxyacyl-CoA dehydrogenase / enoyl-CoA hydratase / 3-hydroxybutyryl-CoA epimerase: M271_11395.
23. (S)-Hydroxyhexanoyl-CoA <=> 3-Oxohexanoyl-CoA. (S)-Hydroxyhexanoyl-CoA + NAD+ <=> 3-Oxohexanoyl-CoA + NADH + H+ (R04748, EC 1.1.1.35). Catalysed by 3-hydroxyacyl-CoA dehydrogenase / enoyl-CoA hydratase / 3-hydroxybutyryl-CoA epimerase: M271_11395.
24. 3-Oxohexanoyl-CoA <=> Butanoyl-CoA + Acetyl-CoA. Acetyl-CoA + Butanoyl-CoA <=> CoA + 3-Oxohexanoyl-CoA (R01177, EC 2.3.1.16, 2.3.1.9). Catalysed by acetyl-CoA C-acetyltransferase: M271_00505, M271_06305, M271_08545, M271_11400, M271_12355, M271_16960, M271_29240, M271_34000, M271_43375, M271_44190, M271_44235, M271_44270; acetyl-CoA acyltransferase: M271_06305, M271_08545, M271_34000, M271_44235, M271_00520, M271_00795, M271_14340, M271_49460, M271_50570.
25. Butanoyl-CoA <=> Crotonoyl-CoA. Butanoyl-CoA + FAD <=> FADH2 + Crotonoyl-CoA (R01175, EC 1.3.8.7). Catalysed by acyl-CoA dehydrogenase: M271_00470, M271_00545, M271_08565, M271_08620, M271_12390, M271_38095, M271_44200, M271_48400, M271_49665.
26. Crotonoyl-CoA <=> (S)-3-Hydroxybutanoyl-CoA. (S)-3-Hydroxybutanoyl-CoA <=> Crotonoyl-CoA + H2O (R03026, EC 4.2.1.17). Catalysed by enoyl-CoA hydratase: M271_16510; 3-hydroxyacyl-CoA dehydrogenase / enoyl-CoA hydratase / 3-hydroxybutyryl-CoA epimerase: M271_11395.
27. (S)-3-Hydroxybutanoyl-CoA <=> Acetoacetyl-CoA. (S)-3-Hydroxybutanoyl-CoA + NAD+ <=> Acetoacetyl-CoA + NADH + H+ (R01975, EC 1.1.1.35). Catalysed by 3-hydroxyacyl-CoA dehydrogenase / enoyl-CoA hydratase / 3-hydroxybutyryl-CoA epimerase: M271_11395.
28. Acetoacetyl-CoA <=> Acetyl-CoA. 2 Acetyl-CoA <=> CoA + Acetoacetyl-CoA (R00238, EC 2.3.1.16, 2.3.1.9). Catalysed by acetyl-CoA C-acetyltransferase: M271_00505, M271_06305, M271_08545, M271_11400, M271_12355, M271_16960, M271_29240, M271_34000, M271_43375, M271_44190, M271_44235, M271_44270; acetyl-CoA acyltransferase: M271_06305, M271_08545, M271_34000, M271_44235, M271_00520, M271_00795, M271_14340, M271_49460, M271_50570.

Fatty acid biosynthesis, initiation (module M00082, partly present)
1. Acetyl-CoA => Malonyl-CoA. ATP + Acetyl-CoA + HCO3- <=> ADP + Orthophosphate + Malonyl-CoA (R00742, EC 6.4.1.2). Catalysed by acetyl-CoA/propionyl-CoA/long-chain acyl-CoA carboxylase, biotin carboxylase, biotin carboxyl carrier protein: M271_49155.
2. Malonyl-CoA => Malonyl-[acyl-carrier protein]. Malonyl-CoA + Acyl-carrier protein <=> CoA + Malonyl-[acyl-carrier protein] (R01626, EC 2.3.1.39). Catalysed by [acyl-carrier-protein] S-malonyltransferase: M271_04615, M271_30670, M271_31675, M271_33380, M271_46345.
3. From the substrate of step 1: Acetyl-CoA => Acetyl-[acyl-carrier protein]. Reaction R01624. No gene is listed for this step.
4. Acetyl-[acyl-carrier protein] + Malonyl-[acyl-carrier protein] => Acetoacetyl-[acp]. Reaction R04355 (M271_02945, M271_04700, M271_05590, M271_09735, M271_27615, M271_27625, M271_27640, M271_30615, M271_30620, M271_30625, M271_30635, M271_30640, M271_33365, M271_40505, M271_43895, M271_43905, M271_43935, M271_49090), as in step 1 of module M00083.
- Alternative to steps 3-4: Acetyl-CoA + Malonyl-[acyl-carrier protein] => Acetoacetyl-[acp]. Acetyl-CoA + Malonyl-[acyl-carrier protein] <=> Acetoacetyl-[acp] + CoA + CO2 (R10707, EC 2.3.1.180). Catalysed by 3-oxoacyl-[acyl-carrier-protein] synthase III: M271_17610, M271_33375, M271_41260.

Further reactions
- Hexadecanoic acid => Palmitoyl-CoA. ATP + Hexadecanoic acid + CoA <=> AMP + Palmitoyl-CoA + Diphosphate (R01280, EC 6.2.1.3). Catalysed by long-chain-fatty-acid---CoA ligase: M271_04620, M271_12020, M271_12155, M271_12190, M271_12755, M271_31695, M271_32415, M271_35680, M271_38085, M271_43340, M271_43385, M271_46330, M271_49465, M271_49810, M271_50565.
- Hexadecanoyl-[acp] => 3-Oxostearoyl-[acp]. Hexadecanoyl-[acp] + Malonyl-[acyl-carrier protein] <=> 3-Oxostearoyl-[acp] + Acyl-carrier protein + CO2 (R07762, EC 2.3.1.179). Catalysed by 3-oxoacyl-[acyl-carrier-protein] synthase II: M271_02945, M271_04700, M271_05590, M271_09735, M271_27615, M271_27625, M271_27640, M271_30615, M271_30620, M271_30625, M271_30635, M271_30640, M271_33365, M271_40505, M271_43895, M271_43905, M271_43935, M271_49090.
- 3-Oxostearoyl-[acp] => (3R)-3-Hydroxyoctadecanoyl-[acyl-carrier protein]. 3-Oxostearoyl-[acp] + NADPH + H+ <=> (3R)-3-Hydroxyoctadecanoyl-[acyl-carrier protein] + NADP+ (R07763, EC 1.1.1.100). Catalysed by 3-oxoacyl-[acyl-carrier protein] reductase: M271_00790, M271_01595, M271_04300, M271_06315, M271_12375, M271_20020, M271_27650, M271_30690, M271_30855, M271_31375, M271_36085, M271_37090, M271_37230, M271_39895, M271_40530, M271_42090, M271_43955, M271_44225, M271_44505, M271_45035, M271_46205, M271_48570, M271_49060.
- (3R)-3-Hydroxyoctadecanoyl-[acyl-carrier protein] => (2E)-Octadecenoyl-[acp]. (3R)-3-Hydroxyoctadecanoyl-[acyl-carrier protein] <=> (2E)-Octadecenoyl-[acp] + H2O (R07764, EC 2.3.1.-, 4.2.1.-). Catalysed by 3-hydroxyacyl-[acyl-carrier-protein] dehydratase: M271_27730, M271_27735, M271_30680, M271_30685, M271_43945, M271_43950.
- Links Octadecanoyl-[acyl-carrier protein] and Oleoyl-[acyl-carrier protein]. Octadecanoyl-[acyl-carrier protein] + 2 Reduced ferredoxin + Oxygen + 2 H+ <=> Oleoyl-[acyl-carrier protein] + 2 Oxidized ferredoxin + 2 H2O (R03370, EC 1.14.19.2). Catalysed by acyl-[acyl-carrier protein] desaturase: M271_31985.
- Links Stearoyl-CoA and Oleoyl-CoA. Stearoyl-CoA + 2 Ferrocytochrome b5 + Oxygen + 2 H+ <=> Oleoyl-CoA + 2 Ferricytochrome b5 + 2 H2O (R02222, EC 1.14.19.1). Catalysed by stearoyl-CoA desaturase (Delta-9 desaturase): M271_19650.

Modules complete in this genome
- beta-Oxidation, acyl-CoA synthesis (M00086)
- Fatty acid biosynthesis, elongation (M00083)
- beta-Oxidation (M00087)
